One subsystem of AGORA2 Escherichia coli APEC O78, a genome-scale metabolic model of Escherichia coli APEC O78, version 2.01: 6 reactions and 11 genes.

- D-Glucose 1-phosphate + GTP + proton -> GDP-glucose + Diphosphate in the cytosol. GTP:alpha-D-glucose-1-phosphate guanylyltransferase, encoded by APECO78_RS08905 or WP_000011616.1.
- CDP-3,6-dideoxy-D-glucose <-> CDP-3,6-dideoxy-D-mannose in the cytosol. CDP-3,6-dideoxy-D-glucose 2-epimerase, encoded by APECO78_RS23680 or WP_000866670.1.
- ADP + D-Glucose 1-phosphate + proton <-> ADP alpha-D-glucoside(2-) + hydrogenphosphate in the cytosol. ADP:glucose-1-phosphate adenylyltransferase, encoded by WP_001090386.1.
- dTTP + D-Glucose 1-phosphate + proton -> dTDP-glucose(2-) + Diphosphate in the cytosol. Glucose-1-Phosphate Thymidylyltransferase (EC 2.7.7.24), encoded by APECO78_RS23695 or APECO78_RS05505. MetaNetX MNXR69063.
- dTDP-glucose(2-) -> dTDP-4-dehydro-6-deoxy-alpha-D-glucose(2-) + Water in the cytosol. DTDPglucose 4, 6-Dehydratase (EC 4.2.1.46), encoded by APECO78_RS23690 or WP_001226604.1. MetaNetX MNXR5009.
- ATP + alpha-D-Ribose 5-phosphate <-> ADP + proton + D-Ribose 1,5-bisphosphate in the cytosol. ATP:D-ribose-5-phosphate 1-phosphotransferase, encoded by WP_000068067.1 or APECO78_RS10490.

Subsystem: Nucleotide sugar metabolism